One subsystem of KBase model GCF_000785105.2, a genome-scale metabolic model of Lentilactobacillus curieae: 8 reactions and 2 genes.
The model file names no subsystems; reactions are grouped by the subsystem or pathway that their identifiers have in BiGG, VMH, KEGG or MetaCyc, so a group may be only a fragment of its pathway.

- 2-Oxoglutarate + L-Isoleucine <=> L-Glutamate + 3MOP in the cytosol. L-Isoleucine:2-oxoglutarate aminotransferase (EC 2.6.1.42), encoded by PL11_RS00740.
- 2-Oxoglutarate + L-Valine <=> L-Glutamate + 3-Methyl-2-oxobutanoate in the cytosol. L-Valine:2-oxoglutarate aminotransferase (EC 2.6.1.42, 2.6.1.6), encoded by PL11_RS00740.
- 2-Oxoglutarate + L-Leucine <=> L-Glutamate + 4MOP in the cytosol. L-Leucine:2-oxoglutarate aminotransferase (EC 2.6.1.42, 2.6.1.6, 2.6.1.67), encoded by PL11_RS00740.
- Acetyl-CoA + Propionyl-CoA <=> CoA + 2-Methylacetoacetyl-CoA in the cytosol. acetyl-CoA:propanoyl-CoA 2-C-acetyltransferase (EC 2.3.1.16, 2.3.1.9), encoded by PL11_RS04645.
- NADH + H+ + 2-Methylacetoacetyl-CoA => NAD + 2-methyl-3-hydroxy-butyryl-CoA in the cytosol. (2S,3S)-3-hydroxy-2-methylbutanoyl-CoA:NAD+ oxidoreductase (EC 1.1.1.178, 1.1.1.35), no gene assigned.
- 2-methyl-3-hydroxy-butyryl-CoA => H2O + Tiglyl-CoA in the cytosol. (2S,3S)-3-Hydroxy-2-methylbutanoyl-CoA hydro-liase (EC 4.2.1.17), no gene assigned.
- HMG-CoA => H2O + 3-Methylglutaconyl-CoA in the cytosol. (S)-3-Hydroxy-3-methylglutaryl-CoA hydro-lyase (trans-3-methylglutaconyl-CoA-forming) (EC 4.2.1.18), no gene assigned.
- ADP + Phosphate + H+ + 3-Methylglutaconyl-CoA => ATP + H2CO3 + Dimethylacryloyl-CoA in the cytosol. 3-Methylcrotonoyl-CoA:carbon-dioxide ligase (ADP-forming) (EC 6.4.1.4), no gene assigned.

Genes: PL11_RS00740, PL11_RS04645

Subsystem: Valine, leucine and isoleucine degradation